Metabolic pathways - Drosophila pseudoobscura (part 8 of 10)
KEGG pathway dpo01100
Organism: Drosophila pseudoobscura (Eukaryotes > Animals > Insects > Diptera)
Derived from the reference map by orthology, which does not show that the pathway is active here.

Further reactions:
* 1D-myo-Inositol 1,4-bisphosphate <=> myo-Inositol 4-phosphate. 1D-myo-Inositol 1,4-bisphosphate + H2O <=> myo-Inositol 4-phosphate + Orthophosphate (R03393, EC 3.1.3.57). Catalysed by inositol polyphosphate 1-phosphatase: Ipp.
* myo-Inositol 4-phosphate <=> myo-Inositol. myo-Inositol 4-phosphate + H2O <=> myo-Inositol + Orthophosphate (R01186, EC 3.1.3.25). Catalysed by myo-inositol-1(or 4)-monophosphatase: 4812207, 4812400, 4812631, 4813681, 6900297, 6900873.
* D-myo-Inositol 1,4,5-trisphosphate <=> 1D-myo-Inositol 1,3,4,5-tetrakisphosphate. 1D-myo-Inositol 1,3,4,5-tetrakisphosphate + H2O <=> D-myo-Inositol 1,4,5-trisphosphate + Orthophosphate (R03434, EC 3.1.3.62). Catalysed by multiple inositol-polyphosphate phosphatase / 2,3-bisphosphoglycerate 3-phosphatase: Mipp1, 4814522.
* D-myo-Inositol 1,4,5-trisphosphate <=> 1D-myo-Inositol 1,4,5,6-tetrakisphosphate. ATP + D-myo-Inositol 1,4,5-trisphosphate <=> ADP + 1D-myo-Inositol 1,4,5,6-tetrakisphosphate (R05800, EC 2.7.1.151). Catalysed by inositol-polyphosphate multikinase: Ipk2.
* 1D-myo-Inositol 1,4,5,6-tetrakisphosphate <=> 1D-myo-Inositol 1,3,4,5,6-pentakisphosphate. ATP + 1D-myo-Inositol 1,4,5,6-tetrakisphosphate <=> ADP + 1D-myo-Inositol 1,3,4,5,6-pentakisphosphate (R05801, EC 2.7.1.151). Catalysed by inositol-polyphosphate multikinase: Ipk2.
* 4-Aminobutyraldehyde <=> 4-Aminobutanoate. 4-Aminobutyraldehyde + NADP+ + H2O <=> 4-Aminobutanoate + NADPH + H+ (R01986, EC 1.2.1.3). Catalysed by aldehyde dehydrogenase (NAD+): 4801126, 4818031, Aldh-III, 6903367; aldehyde dehydrogenase family 7 member A1: Aldh7A1.
* 4-Aminobutyraldehyde <=> 4-Aminobutanoate. 4-Aminobutyraldehyde + NAD+ + H2O <=> 4-Aminobutanoate + NADH + H+ (R02549, EC 1.2.1.3). Catalysed by aldehyde dehydrogenase (NAD+): 4801126, 4818031, Aldh-III, 6903367; aldehyde dehydrogenase family 7 member A1: Aldh7A1.
* Putrescine <=> N-Acetylputrescine. Acetyl-CoA + Putrescine <=> CoA + N-Acetylputrescine (R01154, EC 2.3.1.57). Catalysed by diamine N-acetyltransferase: 4802895.
* Spermidine <=> Spermine. S-Adenosylmethioninamine + Spermidine <=> 5'-Methylthioadenosine + Spermine (R02869, EC 2.5.1.22). Catalysed by spermine synthase: Sms (4813516).
* 5-Hydroxy-N-formylkynurenine <=> 5-Hydroxykynurenine. 5-Hydroxy-N-formylkynurenine + H2O <=> 5-Hydroxykynurenine + Formate (R04911, EC 3.5.1.9). Catalysed by arylformamidase: KFase.
* L-Noradrenaline <=> 3,4-Dihydroxymandelaldehyde. L-Noradrenaline + H2O + Oxygen <=> 3,4-Dihydroxymandelaldehyde + Ammonia + Hydrogen peroxide (R02532, EC 1.4.3.4). Catalysed by monoamine oxidase: shps.
* 3,4-Dihydroxymandelaldehyde <=> L-Adrenaline. L-Adrenaline + H2O + Oxygen <=> 3,4-Dihydroxymandelaldehyde + Methylamine + Hydrogen peroxide (R02919, EC 1.4.3.4). Catalysed by monoamine oxidase: shps.
* L-Metanephrine <=> 3-Methoxy-4-hydroxyphenylglycolaldehyde. L-Metanephrine + H2O + Oxygen <=> 3-Methoxy-4-hydroxyphenylglycolaldehyde + Hydrogen peroxide + Methylamine (R04894, EC 1.4.3.4). Catalysed by monoamine oxidase: shps.
* 3,4-Dihydroxymandelaldehyde <=> 3,4-Dihydroxyphenylethyleneglycol. 3,4-Dihydroxyphenylethyleneglycol + NAD+ <=> 3,4-Dihydroxymandelaldehyde + NADH + H+ (R04880, EC 1.1.1.1). Catalysed by alcohol dehydrogenase: Adh; S-(hydroxymethyl)glutathione dehydrogenase / alcohol dehydrogenase: Fdh.
* L-Normetanephrine <=> 3-Methoxy-4-hydroxyphenylglycolaldehyde. L-Normetanephrine + H2O + Oxygen <=> 3-Methoxy-4-hydroxyphenylglycolaldehyde + Ammonia + Hydrogen peroxide (R04893, EC 1.4.3.4). Catalysed by monoamine oxidase: shps.
* L-Glutamate 5-semialdehyde <=> L-Glutamate. L-Glutamate 5-semialdehyde + NAD+ + H2O <=> L-Glutamate + NADH + H+ (R00245, EC 1.2.1.88). Catalysed by 1-pyrroline-5-carboxylate dehydrogenase: P5CDh2, P5CDh1.
* 3'-Phosphoadenylyl sulfate <=> Adenylyl sulfate. 3'-Phosphoadenylyl sulfate + H2O <=> Adenylyl sulfate + Orthophosphate (R00508, EC 3.1.3.7). Catalysed by 3'(2'), 5'-bisphosphate nucleotidase: 4801965; Golgi-resident PAP phosphatase: 4815471.
* D-Galactose <=> Galactitol. D-Galactose + NADH + H+ <=> Galactitol + NAD+ (R01093, EC 1.1.1.21). Catalysed by aldehyde reductase: 4803407, 4812082, Akr1B, 4813333, ARY, 6900480.
* D-Galactose <=> Galactitol. D-Galactose + NADPH + H+ <=> Galactitol + NADP+ (R01095, EC 1.1.1.21). Catalysed by aldehyde reductase: 4803407, 4812082, Akr1B, 4813333, ARY, 6900480.
* Lactose <=> alpha-D-Glucose + D-Galactose. Lactose + H2O <=> alpha-D-Glucose + D-Galactose (R01678, EC 3.2.1.23). Catalysed by beta-galactosidase: Ect3, Gal.
* 1-Alkyl-2-acylglycerol <=> 1-Alkyl-2-acylglycerophosphoethanolamine. CDP-ethanolamine + 1-Alkyl-2-acylglycerol <=> CMP + 1-Alkyl-2-acylglycerophosphoethanolamine (R06364, EC 2.7.8.1). Catalysed by ethanolaminephosphotransferase: 4817278, 4818055.
* sn-Glycerol 3-phosphate <=> Glycerone phosphate. sn-Glycerol 3-phosphate + NAD+ <=> Glycerone phosphate + NADH + H+ (R00842, EC 1.1.1.8). Catalysed by glycerol-3-phosphate dehydrogenase (NAD+): Gpdh2 (4803724), Gpdh1 (6903339).
* sn-Glycerol 3-phosphate <=> Glycerol. ATP + Glycerol <=> ADP + sn-Glycerol 3-phosphate (R00847, EC 2.7.1.30). Catalysed by glycerol kinase: 4804147, Gk2 (4812321), Gk1 (4812494).
* sn-Glycerol 3-phosphate <=> Glycerone phosphate. sn-Glycerol 3-phosphate + FAD <=> Glycerone phosphate + FADH2 (R00848, EC 1.1.5.3). Catalysed by glycerol-3-phosphate dehydrogenase: Gpo2 (4804911), Gpo1 (4805720), Gpo3 (4818127).
* Acylglycerone phosphate <=> O-Alkylglycerone phosphate. Acylglycerone phosphate + Long-chain alcohol <=> O-Alkylglycerone phosphate + Long-chain acid anion (R04311, EC 2.5.1.26). Catalysed by alkyldihydroxyacetonephosphate synthase: Agps (6898739).
* 2-Acetyl-1-alkyl-sn-glycero-3-phosphocholine <=> 1-Organyl-2-lyso-sn-glycero-3-phosphocholine. Acetyl-CoA + 1-Organyl-2-lyso-sn-glycero-3-phosphocholine <=> CoA + 2-Acetyl-1-alkyl-sn-glycero-3-phosphocholine (R03437, EC 2.3.1.67). Catalysed by lysophosphatidylcholine acyltransferase / lyso-PAF acetyltransferase: LPCAT (4816052).
* 1-Organyl-2-lyso-sn-glycero-3-phosphocholine <=> 1-Radyl-2-acyl-sn-glycero-3-phosphocholine. Acyl-CoA + 1-Organyl-2-lyso-sn-glycero-3-phosphocholine <=> CoA + 1-Radyl-2-acyl-sn-glycero-3-phosphocholine (R03438, EC 2.3.1.23). Catalysed by lysophosphatidylcholine acyltransferase / lyso-PAF acetyltransferase: LPCAT.
* 1-Organyl-2-lyso-sn-glycero-3-phosphocholine <=> 1-Radyl-2-acyl-sn-glycero-3-phosphocholine. 1-Radyl-2-acyl-sn-glycero-3-phosphocholine + H2O <=> 1-Organyl-2-lyso-sn-glycero-3-phosphocholine + Carboxylate (R07387, EC 3.1.1.4). Catalysed by secretory phospholipase A2: sPLA2, 4803500, GXIVsPLA2, GIIIspla2, 4815280, 6896762; calcium-independent phospholipase A2: iPLA2-VIA.
* 2-Acetyl-1-alkyl-sn-glycero-3-phosphocholine <=> 1-Organyl-2-lyso-sn-glycero-3-phosphocholine. 2-Acetyl-1-alkyl-sn-glycero-3-phosphocholine + H2O <=> 1-Organyl-2-lyso-sn-glycero-3-phosphocholine + Acetate (R04452, EC 3.1.1.47). Catalysed by platelet-activating factor acetylhydrolase IB subunit alpha: Lis-1 (4803869); platelet-activating factor acetylhydrolase IB subunit beta/gamma: Paf-AHalpha (4811743).
* 1,2-Diacyl-sn-glycerol <=> Phosphatidate. ATP + 1,2-Diacyl-sn-glycerol <=> ADP + Phosphatidate (R02240, EC 2.7.1.107). Catalysed by diacylglycerol kinase (ATP): 4801746, Dgk (4805011), Dgkepsilon (4805461), 6897879, rdgA (6901607).
* N-Acetyl-D-glucosamine 6-phosphate <=> D-Glucosamine 6-phosphate. N-Acetyl-D-glucosamine 6-phosphate + H2O <=> D-Glucosamine 6-phosphate + Acetate (R02059, EC 3.5.1.25). Catalysed by N-acetylglucosamine-6-phosphate deacetylase: 4814624.
* cis-4-Hydroxy-D-proline <=> 1-Pyrroline-4-hydroxy-2-carboxylate. cis-4-Hydroxy-D-proline + Oxygen <=> 1-Pyrroline-4-hydroxy-2-carboxylate + Hydrogen peroxide (R04221, EC 1.4.3.3). Catalysed by D-amino-acid oxidase: Daao2.
* 3-(Methylthio)propanoate <=> 1,2-Dihydroxy-5-(methylthio)pent-1-en-3-one. 1,2-Dihydroxy-5-(methylthio)pent-1-en-3-one + Oxygen <=> 3-(Methylthio)propanoate + Formate + CO (R07363, EC 1.13.11.53). Catalysed by 1,2-dihydroxy-3-keto-5-methylthiopentene dioxygenase: Adi1.
* Phytic acid <=> 1-Diphosinositol pentakisphosphate. ATP + Phytic acid <=> ADP + 1-Diphosinositol pentakisphosphate (R05799, EC 2.7.4.24). Catalysed by inositol-hexakisphosphate/diphosphoinositol-pentakisphosphate 1-kinase: l(1)G0196 (4815852).
* 1-Diphosinositol pentakisphosphate <=> 1D-myo-Inositol 1,5-bis(diphosphate) 2,3,4,6-tetrakisphosphate. ATP + 1-Diphosinositol pentakisphosphate <=> ADP + 1D-myo-Inositol 1,5-bis(diphosphate) 2,3,4,6-tetrakisphosphate (R10548, EC 2.7.4.21). Catalysed by inositol-hexakisphosphate 5-kinase: Ip6k (6898191).
* Phytic acid <=> 5-PP-InsP5. ATP + Phytic acid <=> ADP + 5-PP-InsP5 (R09087, EC 2.7.4.21). Catalysed by inositol-hexakisphosphate 5-kinase: Ip6k.
* 5-PP-InsP5 <=> 1D-myo-Inositol 1,5-bis(diphosphate) 2,3,4,6-tetrakisphosphate. ATP + 5-PP-InsP5 <=> ADP + 1D-myo-Inositol 1,5-bis(diphosphate) 2,3,4,6-tetrakisphosphate (R08964, EC 2.7.4.24). Catalysed by inositol-hexakisphosphate/diphosphoinositol-pentakisphosphate 1-kinase: l(1)G0196.
* 1-Acylglycerol <=> 1-Acyl-sn-glycerol 3-phosphate. ATP + 1-Acylglycerol <=> ADP + 1-Acyl-sn-glycerol 3-phosphate (R02757, EC 2.7.1.94). Catalysed by acylglycerol kinase: Mulk (4811834).
* 1-Acylglycerol <=> 1,2-Diacyl-sn-glycerol. Acyl-CoA + 1-Acylglycerol <=> CoA + 1,2-Diacyl-sn-glycerol (R03755, EC 2.3.1.22). Catalysed by 2-acylglycerol O-acyltransferase 2: 4803645, 4804130, 6898378.
* 1-Acylglycerol <=> 1,2-Diacyl-sn-glycerol. 2,3-Dehydroacyl-CoA + 1-Acylglycerol <=> CoA + 1,2-Diacyl-sn-glycerol (R03756, EC 2.3.1.22). Catalysed by 2-acylglycerol O-acyltransferase 2: 4803645, 4804130, 6898378.
* Globotriaosylceramide <=> Globoside. H2O + Globoside <=> N-Acetyl-D-galactosamine + Globotriaosylceramide (R05963, EC 3.2.1.52). Catalysed by hexosaminidase: Hexo1, Hexo2, 6901564.
* Globoside <=> IV4-alpha-Gal-Gb4Cer. UDP-D-galactose + Globoside <=> UDP + IV4-alpha-Gal-Gb4Cer (R11376, EC 2.4.1.228). Catalysed by lactosylceramide 4-alpha-galactosyltransferase: 26532247, 4816947, 6903067.
* NORint <=> NOR2 antigen. UDP-D-galactose + NORint <=> UDP + NOR2 antigen (R11377, EC 2.4.1.228). Catalysed by lactosylceramide 4-alpha-galactosyltransferase: 26532247, 4816947, 6903067.
* GM2 <=> GM1. GM1 + H2O <=> GM2 + D-Galactose (R06010, EC 3.2.1.23). Catalysed by beta-galactosidase: Ect3, Gal.
* GM3 <=> GM2. GM2 + H2O <=> GM3 + N-Acetyl-D-galactosamine (R06004, EC 3.2.1.52). Catalysed by hexosaminidase: Hexo1, Hexo2, 6901564.
* Phosphatidylethanolamine <=> Phosphatidate. Phosphatidylethanolamine + H2O <=> Ethanolamine + Phosphatidate (R02051, EC 3.1.4.4). Catalysed by phospholipase D1/2: Pld; phospholipase D3/4: 4818182, Pld3.
* CDP-diacylglycerol <=> Phosphatidylglycerophosphate. CDP-diacylglycerol + sn-Glycerol 3-phosphate <=> CMP + Phosphatidylglycerophosphate (R01801, EC 2.7.8.5). Catalysed by CDP-diacylglycerol---glycerol-3-phosphate 3-phosphatidyltransferase: PGS1 (4801336).
* CDP-diacylglycerol + Phosphatidylglycerol <=> Cardiolipin. Phosphatidylglycerol + CDP-diacylglycerol <=> Cardiolipin + CMP (R02030, EC 2.7.8.41). Catalysed by cardiolipin synthase (CMP-forming): CLS (4802666).
* D-Glucose 6-phosphate <=> D-Glucose. ATP + D-Glucose <=> ADP + D-Glucose 6-phosphate (R00299, EC 2.7.1.1). Catalysed by hexokinase: Hex-t1, Hex-C, Hex-A, Hex-t2.
* D-Glucose 6-phosphate <=> D-Glucose. D-Glucose 6-phosphate + H2O <=> D-Glucose + Orthophosphate (R00303, EC 3.1.3.9). Catalysed by glucose-6-phosphatase: G6P.
* D-Glucose 6-phosphate <=> D-Fructose 6-phosphate (R00771, EC 5.3.1.9). Catalysed by glucose-6-phosphate isomerase: Pgi.
* D-Glucose 6-phosphate <=> 1D-myo-Inositol 3-phosphate (R07324, EC 5.5.1.4). Catalysed by myo-inositol-1-phosphate synthase: Inos (4804173).
* D-Ornithine <=> 5-Amino-2-oxopentanoic acid. D-Ornithine + H2O + Oxygen <=> 5-Amino-2-oxopentanoic acid + Ammonia + Hydrogen peroxide (R02457, EC 1.4.3.3). Catalysed by D-amino-acid oxidase: Daao2.
* Lactosylceramide <=> Glucosylceramide. Lactosylceramide + H2O <=> Glucosylceramide + D-Galactose (R03355, EC 3.2.1.23). Catalysed by beta-galactosidase: Ect3, Gal.
* Lactosylceramide sulfate <=> Gangliotriaosylceramide-II3 sulfate. Gangliotriaosylceramide-II3 sulfate + H2O <=> Lactosylceramide sulfate + N-Acetyl-D-galactosamine (R12963, EC 3.2.1.52). Catalysed by hexosaminidase: Hexo1, Hexo2, 6901564.
* Glutathione <=> Cys-Gly. Glutathione + H2O <=> Cys-Gly + L-Glutamate (R00494, EC 3.4.19.13). Catalysed by gamma-glutamyltranspeptidase / glutathione hydrolase / leukotriene-C4 hydrolase: Ggt-1 (4814339), 4814462, 6901856, 6902251.
* Cys-Gly <=> Glycine + L-Cysteine. Cys-Gly + H2O <=> L-Cysteine + Glycine (R00899, EC 3.4.11.1, 3.4.11.2). Catalysed by leucyl aminopeptidase: Dip-B (4801875); aminopeptidase N: 4800468, 4800737, 4800954, 4800957, 4803710, 6896763, superdeath (6897084), 6902764; cytosol aminopeptidase: 4803784, S-Lap8 (4803787), S-Lap7 (4805161), S-Lap5 (4805168), 4812730, 4813116, 6898081, 6902682, 6903509.
* Glutathione <=> (5-L-Glutamyl)-L-amino acid. Glutathione + L-Amino acid <=> Cys-Gly + (5-L-Glutamyl)-L-amino acid (R01262, EC 2.3.2.2). Catalysed by gamma-glutamyltranspeptidase / glutathione hydrolase / leukotriene-C4 hydrolase: Ggt-1, 4814462, 6901856, 6902251.
* (5-L-Glutamyl)-L-amino acid <=> 5-Oxoproline. (5-L-Glutamyl)-L-amino acid <=> 5-Oxoproline + L-Amino acid (R03749, EC 4.3.2.9). Catalysed by gamma-glutamylcyclotransferase: 4813359, 4813554.
* Glutathione <=> R-S-Glutathione. RX + Glutathione <=> Halide + R-S-Glutathione (R03522, EC 2.5.1.18). Catalysed by glutathione S-transferase: 117183789, 4800808, 4800811, 4800814, GstD11 (4800816), GstE14 (4803342), GstE13 (4804585), GstE12 (4804703), GstE10 (4804804), GstE11 (4804805), GstE2 (4804806), GstE1 (4804808), 4804809, GstE9 (4804810), GstT1 (4805124), GstO1 (4812798), Mgstl (4814313), GstT4 (4814426), 5495503, GstE3 (5495515), 6896921, gfzf (6897849), 6898657, 6898790, GstO3 (6900705), GstO2 (6900706), GstT3 (6901645), 6901928, 6901929; prostaglandin-H2 D-isomerase / glutathione transferase: GstS1 (4805388).
* R-S-Glutathione <=> R-S-Cysteinylglycine. R-S-Glutathione + H2O <=> R-S-Cysteinylglycine + L-Glutamate (R03916, EC 2.3.2.2). Catalysed by gamma-glutamyltranspeptidase / glutathione hydrolase / leukotriene-C4 hydrolase: Ggt-1, 4814462, 6901856, 6902251.
* R-S-Cysteinylglycine <=> S-Substituted L-cysteine. R-S-Cysteinylglycine + H2O <=> S-Substituted L-cysteine + Glycine (R04951, EC 3.4.11.1, 3.4.11.2). Catalysed by leucyl aminopeptidase: Dip-B; aminopeptidase N: 4800468, 4800737, 4800954, 4800957, 4803710, 6896763, superdeath, 6902764; cytosol aminopeptidase: 4803784, S-Lap8, S-Lap7, S-Lap5, 4812730, 4813116, 6898081, 6902682, 6903509.
* Glutathione <=> 5-Oxoproline + Cys-Gly. Glutathione <=> Cys-Gly + 5-Oxoproline (R11861, EC 4.3.2.7). Catalysed by glutathione-specific gamma-glutamylcyclotransferase: 4800575, 4816024.
* Glutathione disulfide <=> Glutathione. Hydrogen peroxide + 2 Glutathione <=> Glutathione disulfide + 2 H2O (R00274, EC 1.11.1.9). Catalysed by glutathione peroxidase: Gtpx (4812067).
* Glutathione disulfide <=> Glutathione. Pyrimidodiazepine + Glutathione disulfide + H2O <=> 6-Pyruvoyltetrahydropterin + 2 Glutathione (R03984, EC 1.5.4.1). Catalysed by pyrimidodiazepine synthase: se (4813077).
* Glutathione disulfide <=> Glutathione. 2 Glutathione + ROOH <=> Glutathione disulfide + H2O + ROH (R12578, EC 1.11.1.27). Catalysed by peroxiredoxin 6: Prx6a.
* Paragloboside <=> IV4Gala-nLc4-Cer. UDP-D-galactose + Paragloboside <=> UDP + IV4Gala-nLc4-Cer (R11375, EC 2.4.1.228). Catalysed by lactosylceramide 4-alpha-galactosyltransferase: 26532247, 4816947, 6903067.
* Peptide <=> L-Proline. Peptide + H2O <=> L-Proline + Peptide (R00135, EC 3.4.11.5). Catalysed by cytosol aminopeptidase: 4803784, S-Lap8, S-Lap7, S-Lap5, 4812730, 4813116, 6898081, 6902682, 6903509.
* Pyridoxal <=> Pyridoxal phosphate. Pyridoxal phosphate + H2O <=> Pyridoxal + Orthophosphate (R00173, EC 3.1.3.74). Catalysed by pyridoxal phosphate phosphatase PHOSPHO2: 4815527, 4815843.
* L-Asparagine <=> L-Aspartate. L-Asparagine + H2O <=> L-Aspartate + Ammonia (R00485, EC 3.5.1.1). Catalysed by L-asparaginase / beta-aspartyl-peptidase: 4815446.
* L-Asparagine <=> L-Aspartate. ATP + L-Aspartate + L-Glutamine + H2O <=> AMP + Diphosphate + L-Asparagine + L-Glutamate (R00578, EC 6.3.5.4). Catalysed by asparagine synthase (glutamine-hydrolysing): AsnS (6900934).
* IDP <=> IMP. IDP + H2O <=> IMP + Orthophosphate (R00961, EC 3.6.1.6). Catalysed by ectonucleoside triphosphate diphosphohydrolase 5/6: NTPase; soluble calcium-activated nucleotidase 1: 4802814.
* ITP <=> IMP. ITP + H2O <=> IMP + Diphosphate (R00720, EC 3.6.1.66). Catalysed by XTP/dITP diphosphohydrolase: 4816744.
* ITP <=> IDP. ATP + IDP <=> ADP + ITP (R00722, EC 2.7.4.6). Catalysed by nucleoside-diphosphate kinase: 4800321, nmdyn-D7, nmdyn-D6, awd.
* Ethanol <=> Acetaldehyde. Ethanol + NADP+ <=> Acetaldehyde + NADPH + H+ (R00746, EC 1.1.1.2). Catalysed by alcohol dehydrogenase (NADP+): 4801291.
* Ethanol <=> Acetaldehyde. Ethanol + NAD+ <=> Acetaldehyde + NADH + H+ (R00754, EC 1.1.1.1). Catalysed by alcohol dehydrogenase: Adh; S-(hydroxymethyl)glutathione dehydrogenase / alcohol dehydrogenase: Fdh.
* D-Sorbitol <=> D-Fructose. D-Sorbitol + NAD+ <=> D-Fructose + NADH + H+ (R00875, EC 1.1.1.14). Catalysed by L-iditol 2-dehydrogenase: Sodh1, Sodh2, 6897947.
* P1,P4-Bis(5'-uridyl) tetraphosphate <=> UTP. P1,P4-Bis(5'-uridyl) tetraphosphate + H2O <=> UTP + UMP (R00969, EC 3.6.1.17). Catalysed by bis(5'-nucleosidyl)-tetraphosphatase: Datp.
* Dolichyl phosphate D-mannose <=> GDP-mannose + Dolichyl phosphate. GDP-mannose + Dolichyl phosphate <=> GDP + Dolichyl phosphate D-mannose (R01009, EC 2.4.1.83). Catalysed by dolichol-phosphate mannosyltransferase: Dpm1 (4817882); dolichol phosphate-mannose biosynthesis regulatory protein: Dpm2; dolichol-phosphate mannosyltransferase subunit 3: Dpm3 (6897128).
* D-Ribose <=> D-Ribose 5-phosphate. ATP + D-Ribose <=> ADP + D-Ribose 5-phosphate (R01051, EC 2.7.1.15). Catalysed by ribokinase: 4814728.
* ADP-ribose <=> D-Ribose 5-phosphate. ADP-ribose + H2O <=> AMP + D-Ribose 5-phosphate (R01054, EC 3.6.1.13). Catalysed by ADP-ribose diphosphatase: 4812545.
* Histamine <=> L-Histidine. L-Histidine <=> Histamine + CO2 (R01167, EC 4.1.1.22). Catalysed by histidine decarboxylase: Hdc (4804203).
* P1,P4-Bis(5'-guanosyl) tetraphosphate <=> GTP. P1,P4-Bis(5'-guanosyl) tetraphosphate + H2O <=> GTP + GMP (R01232, EC 3.6.1.17). Catalysed by bis(5'-nucleosidyl)-tetraphosphatase: Datp.
* 2-Oxosuccinamate <=> Oxaloacetate. 2-Oxosuccinamate + H2O <=> Oxaloacetate + Ammonia (R00348, EC 3.5.1.3). Catalysed by omega-amidase: 13036445, 4800599.
* Acyl-[acyl-carrier protein] <=> trans-2,3-Dehydroacyl-[acyl-carrier protein]. Acyl-[acyl-carrier protein] + NADP+ <=> trans-2,3-Dehydroacyl-[acyl-carrier protein] + NADPH + H+ (R01404, EC 1.3.1.-). Catalysed by fatty acid synthase, animal type: FASN1, FASN2, FASN3; mitochondrial enoyl-[acyl-carrier protein] reductase / trans-2-enoyl-CoA reductase: 6898804.
* D-Xylose <=> D-Xylonolactone. D-Xylose + NADP+ <=> D-Xylonolactone + NADPH + H+ (R01430, EC 1.1.1.179). Catalysed by dihydrodiol dehydrogenase / D-xylose 1-dehydrogenase (NADP): 4816794, 4817398, 4817478.
* D-Xylose <=> Xylitol. Xylitol + NADP+ <=> D-Xylose + NADPH + H+ (R01431, EC 1.1.1.21). Catalysed by aldehyde reductase: 4803407, 4812082, Akr1B, 4813333, ARY, 6900480.
* Deoxycytidine <=> dCMP. dCMP + H2O <=> Deoxycytidine + Orthophosphate (R01664, EC 3.1.3.5, 3.1.3.89). Catalysed by 5'-nucleotidase: 4805331, Nt5b; 5'-deoxynucleotidase: 4816265; 5'-nucleotidase: veil, NT5E-2, 6898299.
* Deoxycytidine <=> dCMP. ATP + Deoxycytidine <=> ADP + dCMP (R01666, EC 2.7.1.145). Catalysed by deoxynucleoside kinase: dnk.
* Pyridoxal <=> Pyridoxamine. Pyridoxamine + H2O + Oxygen <=> Pyridoxal + Ammonia + Hydrogen peroxide (R01710, EC 1.4.3.5). Catalysed by pyridoxamine 5'-phosphate oxidase: 4802984, 4815086, sgll.
* Pyridoxal <=> Pyridoxine. Pyridoxine + Oxygen <=> Pyridoxal + Hydrogen peroxide (R01711, EC 1.4.3.5). Catalysed by pyridoxamine 5'-phosphate oxidase: 4802984, 4815086, sgll.
* (R)-S-Lactoylglutathione <=> (R)-Lactate. (R)-S-Lactoylglutathione + H2O <=> Glutathione + (R)-Lactate (R01736, EC 3.1.2.6). Catalysed by hydroxyacylglutathione hydrolase: tzn (4811892).
* D-Sorbitol <=> alpha-D-Glucose. D-Sorbitol + NADP+ <=> alpha-D-Glucose + NADPH + H+ (R01787, EC 1.1.1.21). Catalysed by aldehyde reductase: 4803407, 4812082, Akr1B, 4813333, ARY, 6900480.
* D-Glucosamine <=> D-Glucosamine 6-phosphate. ATP + D-Glucosamine <=> ADP + D-Glucosamine 6-phosphate (R01961, EC 2.7.1.1). Catalysed by hexokinase: Hex-t1, Hex-C, Hex-A, Hex-t2.
* Imidazole-4-acetaldehyde <=> Imidazole-4-acetate. Imidazole-4-acetaldehyde + NAD+ + H2O <=> Imidazole-4-acetate + NADH + H+ (R04065, EC 1.2.1.3). Catalysed by aldehyde dehydrogenase (NAD+): 4801126, 4818031, Aldh-III, 6903367; aldehyde dehydrogenase family 7 member A1: Aldh7A1.
* N-Methylhistamine <=> Methylimidazole acetaldehyde. N-Methylhistamine + H2O + Oxygen <=> Methylimidazole acetaldehyde + Ammonia + Hydrogen peroxide (R04674, EC 1.4.3.4). Catalysed by monoamine oxidase: shps.
* 5alpha-Pregnane-3,20-dione <=> Progesterone. 5alpha-Pregnane-3,20-dione + NADP+ <=> Progesterone + NADPH + H+ (R02208, EC 1.3.1.22). Catalysed by 3-oxo-5-alpha-steroid 4-dehydrogenase 3 / polyprenol reductase: 4817473.
* Arachidonate <=> Phosphatidylcholine. Phosphatidylcholine + H2O <=> 1-Acyl-sn-glycero-3-phosphocholine + Arachidonate (R01317, EC 3.1.1.4). Catalysed by secretory phospholipase A2: sPLA2, 4803500, GXIVsPLA2, GIIIspla2, 4815280, 6896762; calcium-independent phospholipase A2: iPLA2-VIA.
* Prostaglandin D2 <=> Prostaglandin H2. Prostaglandin H2 <=> Prostaglandin D2 (R02266, EC 5.3.99.2). Catalysed by prostaglandin-H2 D-isomerase / glutathione transferase: GstS1.
* Nicotinamide-beta-riboside <=> Nicotinamide. Nicotinamide-beta-riboside + Orthophosphate <=> Nicotinamide + alpha-D-Ribose 1-phosphate (R02294, EC 2.4.2.1). Catalysed by purine-nucleoside phosphorylase: 4804525, 4813694.
* Nicotinamide-beta-riboside <=> Nicotinamide D-ribonucleotide. Nicotinamide D-ribonucleotide + H2O <=> Nicotinamide-beta-riboside + Orthophosphate (R02323, EC 3.1.3.5). Catalysed by 5'-nucleotidase: 4805331, Nt5b; 5'-nucleotidase: veil, NT5E-2, 6898299.
* Nicotinamide D-ribonucleotide <=> NAD+. ATP + Nicotinamide D-ribonucleotide <=> Diphosphate + NAD+ (R00137, EC 2.7.7.1, 2.7.7.18). Catalysed by nicotinamide mononucleotide adenylyltransferase: Nmnat.
* Bilirubin <=> Bilirubin beta-diglucuronide. 2 UDP-glucuronate + Bilirubin <=> 2 UDP + Bilirubin beta-diglucuronide (R02389, EC 2.4.1.17). Catalysed by glucuronosyltransferase: Ugt35C1, Ugt302K1, Ugt35A1, Ugt304A1, Ugt303A1, Ugt49B1, Ugt49C1, Ugt316A1, 4816157, Ugt36D1, Ugt36F1, Ugt301D1, Ugt37E1, Ugt36A1, Ugt36E1, Ugt37C2, 6897937, 6902429, 6902430, Ugt37D1, Ugt317A1, Ugt307A1.
* Bilirubin <=> Biliverdin. Bilirubin + NAD+ <=> Biliverdin + NADH + H+ (R02391, EC 1.3.1.24). Catalysed by biliverdin reductase / flavin reductase: 4801507.
* Bilirubin <=> Biliverdin. Bilirubin + NADP+ <=> Biliverdin + NADPH + H+ (R02393, EC 1.3.1.24). Catalysed by biliverdin reductase / flavin reductase: 4801507.
* Cysteamine <=> Hypotaurine. Cysteamine + Oxygen <=> Hypotaurine (R02467, EC 1.13.11.19). Catalysed by cysteamine dioxygenase: 4814168.
* Deoxycytidine <=> Deoxyuridine. Deoxycytidine + H2O <=> Deoxyuridine + Ammonia (R02485, EC 3.5.4.5). Catalysed by cytidine deaminase: 4816954, 4817053, 4817054.
* Deoxyuridine <=> dUMP. ATP + Deoxyuridine <=> ADP + dUMP (R02099, EC 2.7.1.145). Catalysed by deoxynucleoside kinase: dnk.
* Deoxyuridine <=> dUMP. dUMP + H2O <=> Deoxyuridine + Orthophosphate (R02102, EC 3.1.3.5, 3.1.3.89). Catalysed by 5'-nucleotidase: 4805331, Nt5b; 5'-deoxynucleotidase: 4816265; 5'-nucleotidase: veil, NT5E-2, 6898299.
* Deoxyuridine <=> Uracil. Deoxyuridine + Orthophosphate <=> Uracil + 2-Deoxy-D-ribose 1-phosphate (R02484, EC 2.4.2.3, 2.4.2.1). Catalysed by uridine phosphorylase: 117184843, 4800734, 6896895, 6896976, 6900363; purine-nucleoside phosphorylase: 4804525, 4813694.
* Cinnamoyl-CoA <=> trans-Cinnamate. ATP + trans-Cinnamate + CoA <=> AMP + Diphosphate + Cinnamoyl-CoA (R02255, EC 6.2.1.12). Catalysed by 4-coumarate--CoA ligase: 4801778, 4803281, pdgy, 6897630, 6897633.
* (R)-Lactaldehyde <=> Methylglyoxal. (R)-Lactaldehyde + NAD+ <=> Methylglyoxal + NADH + H+ (R02527, EC 1.1.1.79). Catalysed by glyoxylate/hydroxypyruvate reductase: 4802055, 4817036, 4817449.
* (R)-S-Lactoylglutathione <=> Methylglyoxal. (R)-S-Lactoylglutathione <=> Glutathione + Methylglyoxal (R02530, EC 4.4.1.5). Catalysed by lactoylglutathione lyase: Glo1 (6898453).
* Prostaglandin E2 <=> Prostaglandin H2. Prostaglandin H2 <=> Prostaglandin E2 (R02265, EC 5.3.99.3). Catalysed by microsomal prostaglandin-E synthase 2: Su(P) (4812676); cytosolic prostaglandin-E synthase: p23 (4802802).
* N-Trimethyl-2-aminoethylphosphonate <=> CMP-N-trimethyl-2-aminoethylphosphonate. CTP + N-Trimethyl-2-aminoethylphosphonate <=> Diphosphate + CMP-N-trimethyl-2-aminoethylphosphonate (R02590, EC 2.7.7.15). Catalysed by choline-phosphate cytidylyltransferase: 4813441, Pcyt2, 6900864.
* beta-D-Fructose 6-phosphate <=> alpha-D-Glucose 6-phosphate. alpha-D-Glucose 6-phosphate <=> beta-D-Fructose 6-phosphate (R02740, EC 5.3.1.9). Catalysed by glucose-6-phosphate isomerase: Pgi.
* 2-Deoxy-D-ribose 5-phosphate <=> D-Glyceraldehyde 3-phosphate. 2-Deoxy-D-ribose 5-phosphate <=> D-Glyceraldehyde 3-phosphate + Acetaldehyde (R01066, EC 4.1.2.4). Catalysed by deoxyribose-phosphate aldolase: Dera (4803534).
* 2-Deoxy-D-ribose 5-phosphate <=> Deoxyribose. 2-Deoxy-D-ribose 5-phosphate + ADP <=> Deoxyribose + ATP (R02750, EC 2.7.1.15). Catalysed by ribokinase: 4814728.
* P1,P4-Bis(5'-xanthosyl) tetraphosphate <=> XTP. P1,P4-Bis(5'-xanthosyl) tetraphosphate + H2O <=> XTP + Xanthosine 5'-phosphate (R02805, EC 3.6.1.17). Catalysed by bis(5'-nucleosidyl)-tetraphosphatase: Datp.
* XTP <=> Xanthosine 5'-phosphate. XTP + H2O <=> Xanthosine 5'-phosphate + Diphosphate (R02720, EC 3.6.1.66). Catalysed by XTP/dITP diphosphohydrolase: 4816744.
* 5-Hydroxyindoleacetaldehyde <=> Serotonin. Serotonin + H2O + Oxygen <=> 5-Hydroxyindoleacetaldehyde + Ammonia + Hydrogen peroxide (R02908, EC 1.4.3.4). Catalysed by monoamine oxidase: shps.
* Pantetheine <=> Pantetheine 4'-phosphate. ATP + Pantetheine <=> ADP + Pantetheine 4'-phosphate (R02971, EC 2.7.1.33). Catalysed by type II pantothenate kinase: fbl, 4816897.
* Leukotriene B4 <=> Leukotriene A4. Leukotriene A4 + H2O <=> Leukotriene B4 (R03057, EC 3.3.2.6). Catalysed by leukotriene-A4 hydrolase: 6902851.
* 3-Mercaptolactate <=> Mercaptopyruvate. 3-Mercaptolactate + NAD+ <=> Mercaptopyruvate + NADH + H+ (R03104, EC 1.1.1.27). Catalysed by L-lactate dehydrogenase: Ldh.
* 4-Trimethylammoniobutanal <=> 4-Trimethylammoniobutanoate. 4-Trimethylammoniobutanal + NAD+ + H2O <=> 4-Trimethylammoniobutanoate + NADH + H+ (R03283, EC 1.2.1.3). Catalysed by aldehyde dehydrogenase (NAD+): 4801126, 4818031, Aldh-III, 6903367; aldehyde dehydrogenase family 7 member A1: Aldh7A1.
* 4-Trimethylammoniobutanoate <=> Carnitine. 4-Trimethylammoniobutanoate + 2-Oxoglutarate + Oxygen <=> Carnitine + Succinate + CO2 (R02397, EC 1.14.11.1). Catalysed by gamma-butyrobetaine dioxygenase: 4803347, 4811764, 6902106.
* Pseudouridine <=> Pseudouridine 5'-phosphate. ATP + Pseudouridine <=> ADP + Pseudouridine 5'-phosphate (R03315, EC 2.7.1.83). Catalysed by pseudouridylate synthase / pseudouridine kinase: 4816923.
* Protein lysine <=> Procollagen 5-hydroxy-L-lysine. Protein lysine + 2-Oxoglutarate + Oxygen <=> Procollagen 5-hydroxy-L-lysine + Succinate + CO2 (R03376, EC 1.14.11.4). Catalysed by procollagen-lysine,2-oxoglutarate 5-dioxygenase, invertebrate: Plod (4813297).
* Procollagen 5-hydroxy-L-lysine <=> 5-(D-Galactosyloxy)-L-lysine-procollagen. UDP-alpha-D-galactose + Procollagen 5-hydroxy-L-lysine <=> UDP + 5-(D-Galactosyloxy)-L-lysine-procollagen (R03380, EC 2.4.1.50). Catalysed by collagen beta-1,O-galactosyltransferase: 4818107.
* L-Hydroxylysine <=> 5-Phosphooxy-L-lysine. GTP + L-Hydroxylysine <=> GDP + 5-Phosphooxy-L-lysine (R03378, EC 2.7.1.81). Catalysed by hydroxylysine kinase: 4817340.
* 1-(1-Alkenyl)-sn-glycero-3-phosphoethanolamine <=> sn-Glycero-3-phosphoethanolamine. 1-(1-Alkenyl)-sn-glycero-3-phosphoethanolamine + H2O <=> Aldehyde + sn-Glycero-3-phosphoethanolamine (R03415, EC 3.3.2.2). Catalysed by alkenylglycerophosphocholine hydrolase: 4800497.
* N6,N6,N6-Trimethyl-L-lysine <=> (3S)-3-Hydroxy-N6,N6,N6-trimethyl-L-lysine. N6,N6,N6-Trimethyl-L-lysine + 2-Oxoglutarate + Oxygen <=> (3S)-3-Hydroxy-N6,N6,N6-trimethyl-L-lysine + Succinate + CO2 (R03451, EC 1.14.11.8). Catalysed by trimethyllysine dioxygenase: Tmlh (4801861).
* Phylloquinone <=> Vitamin K1 epoxide. Phylloquinone + Oxidized dithiothreitol + H2O <=> Vitamin K1 epoxide + Dithiothreitol (R03511, EC 1.17.4.4). Catalysed by vitamin-K-epoxide reductase (warfarin-sensitive): Vkor (6899093).
* Vitamin K1 epoxide <=> Phylloquinol. Gla protein + Vitamin K1 epoxide + H2O <=> Gla protein precursor + Phylloquinol + CO2 + Oxygen (R05144, EC 4.1.1.90). Catalysed by vitamin K-dependent gamma-carboxylase: GC (4812497).
* 2-Hydroxyglutarate <=> 2-Oxoglutarate. 2-Hydroxyglutarate + FAD <=> 2-Oxoglutarate + FADH2 (R03534, EC 1.1.99.2). Catalysed by 2-hydroxyglutarate dehydrogenase: L2HGDH (4816926).
* Carbamate <=> Carbamoyl phosphate. ATP + Carbamate <=> ADP + Carbamoyl phosphate (R01395, EC 6.3.5.5). Catalysed by carbamoyl-phosphate synthase / aspartate carbamoyltransferase / dihydroorotase: r.
* Hydrogen selenide <=> Selenophosphoric acid. ATP + Hydrogen selenide + H2O <=> AMP + Selenophosphoric acid + Orthophosphate (R03595, EC 2.7.9.3). Catalysed by selenide, water dikinase: Sps2 (13036553), Sps1 (4805487), 6900318, 6901817, 6902435, 6903198.
